One subsystem of iMiceBrain_APOE_annotated_FINAL (BaloniLab/iMiceBrain), a genome-scale metabolic model of Mus musculus: 47 reactions and 42 genes.

reaction | equation | compartment | EC | gene rule | PMID
HMR 1927 | H+ + NADPH + Cholesterol + Oxygen -> H2O + NADP+ + Cholest-5-En-3Beta,22R-Diol | mitochondrion | - | Coq6 or Cyp2e1 or Cyp4v3 | -
22Beta-Hydroxycholesterol:Oxygen Oxidoreductase (Side-Chain-Cleaving) | H+ + NADPH + Oxygen + Cholest-5-En-3Beta,22R-Diol -> H2O + NADP+ + Cholest-5-En-3Beta,20R,22R-Triol | mitochondrion | - | Cyp11a1 | -
20Alpha, 22Beta-Dihydroxycholesterol, Ferredoxin:Oxygen Oxidoreductase (Side-Chain-Cleaving) | H+ + NADPH + Oxygen + Cholest-5-En-3Beta,20R,22R-Triol -> 2 H2O + NADP+ + Pregnenolone + 4-Methylpentanal | mitochondrion | - | Cyp11a1 | -
3Alpha, 7Alpha, 12Alpha-Trihydroxy-5Beta-Cholest-24-Enoyl Coenzyme A Hydratase | H2O + 3Alpha,7Alpha,12Alpha-Trihydroxy-5Beta-Cholest-24-Enoyl Coenzyme A -> (24R,25R)-3Alpha,7Alpha,12Alpha,24-Tetrahydroxy-5Beta-Cholestan-26-Oyl Coenzyme A | mitochondrion | - | Hsd17b4 | -
3-Hydroxyacyl Coenzyme A Dehydrogenase | NAD+ + (24R,25R)-3Alpha,7Alpha,12Alpha,24-Tetrahydroxy-5Beta-Cholestan-26-Oyl Coenzyme A <-> H+ + NADH + 3A,7A,12A-Trihydroxy-5B-24-Oxocholestanoyl Coenzyme A | mitochondrion | - | Hsd17b10 or Hadha or Hadh | -
11-beta-hydroxysteroid dehydrogenase type 1 | H+ + NADPH + Cortisone <-> NADP+ + Cortisol | endoplasmic Reticulum | 1.1.1.146 | Hsd11b1 | -
11-beta-hydroxysteroid dehydrogenase type 2 | H+ + NADH + Cortisone <-> NAD+ + Cortisol | endoplasmic Reticulum | 1.1.1.146 | Hsd11b2 | -
Cytochrome P450 11A1, mitochondrial [Precursor] | H+ + NADPH + Cholesterol + 2 Oxygen -> 2 H2O + NADP+ + Pregnenolone + 4-Methylpentanal | mitochondrion | - | Cyp11a1 | -
Steryl-Sulfatase | H2O + 17Alpha-Hydroxypregnenolone Sulfate <-> H+ + Sulfate + 17Alpha-Hydroxypregnenolone | cytoplasm | - | Sts | -
RE1134 | Oxygen + NADPH + 17Alpha-Hydroxypregnenolone -> H2O + Acetate + NADP+ + 3Beta-Hydroxyandrost-5-En-17-One | cytoplasm | - | - | -
Dehydroepiandrosterone sulfotransferase | 3'-Phosphoadenylyl Sulfate + 3Beta-Hydroxyandrost-5-En-17-One -> H+ + Adenosine 3,5-Bismonophosphate + 3Beta-Hydroxyandrost-5-En-17-One 3-Sulfate | cytoplasm | 2.8.2.15, 2.8.2.2 | Sult1e1 or Sult2a1 or Sult2a6 or Sult2a5 or Sult2a3 or Sult2a4 or Sult1a1 | -
Steryl-sulfatase | H2O + 3Beta-Hydroxyandrost-5-En-17-One 3-Sulfate -> H+ + Sulfate + 3Beta-Hydroxyandrost-5-En-17-One | cytoplasm | 3.1.6.2 | Sts | -
Steryl-sulfatase | H2O + Cholesterol Sulfate <-> H+ + Sulfate + Cholesterol | cytoplasm | 3.1.6.2 | Sts | -
Steroid sulfotransferase | Cholesterol + 3'-Phosphoadenylyl Sulfate -> H+ + Adenosine 3,5-Bismonophosphate + Cholesterol Sulfate | cytoplasm | 2.8.2.2 | Sult2b1 or Sult1a1 | -
Steryl-sulfatase | H2O + Pregnenolone Sulfate <-> H+ + Sulfate + Pregnenolone | cytoplasm | 3.1.6.2 | Sts | -
Steroid sulfotransferase | 3'-Phosphoadenylyl Sulfate + Pregnenolone -> H+ + Adenosine 3,5-Bismonophosphate + Pregnenolone Sulfate | cytoplasm | 2.8.2.2 | Sult2a1 or Sult2a6 or Sult2a5 or Sult2a3 or Sult2a4 or Sult2b1 or Sult1a1 | -
3 beta-hydroxysteroid dehydrogenase/delta 5-->4-isomerase type I | NAD+ + Pregnenolone -> H+ + NADH + Progesterone | cytoplasm | 5.3.3.1 | Hsd3b6 or Hsd3b1 or Hsd3b5 or Hsd3b3 or Hsd3b2 or Hsd3b4 or Hsd3b8 | -
Steroid 17Alpha-Monooxygenase | H+ + Oxygen + NADPH + Progesterone -> H2O + NADP+ + 17Alpha-Hydroxyprogesterone | cytoplasm | - | Cyp17a1 | -
RE1096 | Oxygen + NADPH + 17Alpha-Hydroxyprogesterone -> H2O + Acetate + NADP+ + Androst-4-Ene-3,17-Dione | cytoplasm | - | - | -
17Beta-Estradiol 17-Dehydrogenase | NADP+ + Testosterone <-> H+ + NADPH + Androst-4-Ene-3,17-Dione | cytoplasm | 1.1.1.64 | Rdh8 | -
3 beta-hydroxysteroid dehydrogenase/delta 5-->4-isomerase type I | NAD+ + 17Alpha-Hydroxypregnenolone -> H+ + NADH + 17Alpha-Hydroxyprogesterone | cytoplasm | 5.3.3.1 | Hsd3b6 or Hsd3b1 or Hsd3b5 or Hsd3b3 or Hsd3b2 or Hsd3b4 or Hsd3b8 | -
5alpha-Dihydrotestosterone sulfotransferase | 3'-Phosphoadenylyl Sulfate + 17Beta-Hydroxy-5Alpha-Androstan-3-One -> H+ + Adenosine 3,5-Bismonophosphate + 5Alpha-Dihydrotestosterone Sulfate | cytoplasm | - | Sult2a1 or Sult2a6 or Sult2a5 or Sult2a3 or Sult2a4 or Sult1a1 | -
Cytochrome P450 17A1 | H+ + NADPH + Oxygen + Pregnenolone -> H2O + NADP+ + 17Alpha-Hydroxypregnenolone | endoplasmic Reticulum | 1.14.99.9 | Cyp17a1 | -
Cytochrome P450 17A1 | H+ + NADPH + 0.5 Oxygen + 17Alpha-Hydroxypregnenolone -> H2O + NADP+ + 3Beta-Hydroxyandrost-5-En-17-One + Acetaldehyde | endoplasmic Reticulum | 1.14.99.9 | Cyp17a1 | -
3 beta-hydroxysteroid dehydrogenase/delta 5-->4-isomerase type I | NAD+ + 3Beta-Hydroxyandrost-5-En-17-One -> H+ + NADH + Androst-4-Ene-3,17-Dione | endoplasmic Reticulum | 5.3.3.1 | Hsd3b2 | -
3-oxo-5-alpha-steroid 4-dehydrogenase | H+ + NADPH + Androst-4-Ene-3,17-Dione -> NADP+ + 5Alpha-Androstane-3,17-Dione | endoplasmic Reticulum | 1.3.1.22 | Srd5a1 or Srd5a2 | -
3 alpha-hydroxysteroid dehydrogenase (type 3) | H+ + NADPH + 5Alpha-Androstane-3,17-Dione <-> Androsterone + NADP+ | endoplasmic Reticulum | 1.1.1.50 | Akr1c6 | -
17-beta-hydroxysteroid dehydrogenase (type 7) | H+ + Androsterone + NADPH + 1.5 Oxygen -> 2 H2O + NADP+ + 16Alpha-Hydroxydehydroepiandrosterone | endoplasmic Reticulum | - | Hsd17b7 | -
3 beta-hydroxysteroid dehydrogenase type 1 | H+ + NADH + 16Alpha-Hydroxydehydroepiandrosterone -> H2O + 5Alpha-Androstane-3,17-Dione + NAD+ | endoplasmic Reticulum | - | Hsd3b2 | -
3 alpha-hydroxysteroid dehydrogenase (type 3) | H+ + 5Alpha-Androstane-3,17-Dione + NADH <-> Androsterone + NAD+ | endoplasmic Reticulum | 1.1.1.50 | Akr1c6 | -
3 beta-hydroxysteroid dehydrogenase type 1 | H+ + NADPH + 16Alpha-Hydroxydehydroepiandrosterone -> H2O + NADP+ + 5Alpha-Androstane-3,17-Dione | endoplasmic Reticulum | - | Hsd3b2 | -
Aromatase | NADPH + 2 Oxygen + Androst-4-Ene-3,17-Dione -> 2 H2O + NADP+ + Formate + Estrone | endoplasmic Reticulum | - | Cyp19a1 | -
17Beta-Estradiol 17-Dehydrogenase | H+ [cytoplasm] + NADPH [endoplasmic Reticulum] + Estrone [endoplasmic Reticulum] -> NADP+ [endoplasmic Reticulum] + Estradiol [endoplasmic Reticulum] | several | - | Hsd17b6 or Hsd17b2 or Hsd17b1 or Hsd17b8 or Hsd17b7 or Hsd17b12 or Hsd17b11 | -
Testicular 17-beta-hydroxysteroid dehydrogenase | H+ + NADPH + Estrone -> NADP+ + Estradiol | endoplasmic Reticulum | 1.1.1.51, 1.1.1.62 | Hsd17b7 | -
17-beta-hydroxysteroid dehydrogenase | H+ + NADH + Estrone -> NAD+ + Estradiol | endoplasmic Reticulum | 1.1.1.51, 1.1.1.62 | Hsd17b2 | -
Testicular 17-beta-hydroxysteroid dehydrogenase | H+ + NADPH + Androst-4-Ene-3,17-Dione -> NADP+ + Testosterone | endoplasmic Reticulum | 1.1.1.64 | Hsd17b3 | -
Aromatase | NADPH + 2 Oxygen + Testosterone -> 2 H2O + NADP+ + Formate + Estradiol | endoplasmic Reticulum | - | Cyp19a1 | -
17-beta-hydroxysteroid dehydrogenase | H+ + NADH + Androst-4-Ene-3,17-Dione -> NAD+ + Testosterone | endoplasmic Reticulum | 1.1.1.51 | Hsd17b2 | -
3 beta-hydroxysteroid dehydrogenase/delta 5-->4-isomerase type I | NAD+ + 17Alpha-Hydroxypregnenolone -> H+ + NADH + 17Alpha-Hydroxyprogesterone | endoplasmic Reticulum | 5.3.3.1 | Hsd3b2 | -
Cytochrome P450 17A1 | H+ + NADPH + 0.5 Oxygen + 17Alpha-Hydroxyprogesterone -> H2O + NADP+ + Androst-4-Ene-3,17-Dione + Acetaldehyde | endoplasmic Reticulum | 1.14.99.9 | Cyp17a1 | -
3 beta-hydroxysteroid dehydrogenase/delta 5-->4-isomerase type I | NAD+ + Pregnenolone -> H+ + NADH + Progesterone | endoplasmic Reticulum | 5.3.3.1 | Hsd3b2 | -
Cytochrome P450 17A1 | H+ + NADPH + Oxygen + Progesterone -> H2O + NADP+ + 17Alpha-Hydroxyprogesterone | endoplasmic Reticulum | 1.14.99.9 | Cyp17a1 | -
Steryl-sulfatase | H2O + Estrone 3-Sulfate -> H+ + Estrone + Sulfate | endoplasmic Reticulum | 3.1.6.2 | Sts | -
UDP-Glucuronosyltransferase 1-10 Precursor, Microsomal | Uridine-5'-Diphosphate-Glucuronate + Bilirubin <-> Uridine Diphosphate + Mono(Glucosyluronic Acid)Bilirubin | endoplasmic Reticulum | - | Ugt1a9 or Ugt1a10 | -
Testicular 17-beta-hydroxysteroid dehydrogenase | H+ + NADPH + Estrone <-> NADP+ + Estradiol | cytoplasm | 1.1.1.51, 1.1.1.62 | Hsd17b1 or Hsd17b8 | -
Estrogen sulfotransferase | 3'-Phosphoadenylyl Sulfate + Estrone -> H+ + Estrone 3-Sulfate + Adenosine 3,5-Bismonophosphate | cytoplasm | 2.8.2.4 | Sult1e1 or Sult1a1 | -
Steryl-sulfatase | H2O + Estrone 3-Sulfate -> H+ + Sulfate + Estrone | cytoplasm | 3.1.6.2 | Sts | -

Genes: Akr1c6, Hsd17b10, Hadha, Hadh, Cyp11a1, Coq6, Cyp2e1, Cyp4v3, Hsd17b4, Hsd17b6, Hsd17b2, Hsd17b1, Hsd17b8, Hsd17b7, Hsd17b12, Hsd17b11, Srd5a1, Srd5a2, Hsd11b1, Cyp17a1, Sts, Sult2a1, Sult2a6, Sult2a5, Sult2a3, Sult2a4, Sult1a1, Cyp19a1, Hsd3b6, Hsd3b1, Hsd3b5, Hsd3b3, Hsd3b2, Hsd3b4, Hsd3b8, Hsd11b2, Sult2b1, Sult1e1, Hsd17b3, Rdh8, Ugt1a9, Ugt1a10

Subsystem: Steroid metabolism